Reduced_model_CF_ZeLa_P4_Bio145 (LewisLabUCSD/iCHO3K): ALANINE AND ASPARTATE METABOLISM
Organism: an organism or community that the file does not name
7 reactions and 7 genes.

1. L-asparaginase (mitochondrial), EC 3.5.1.1, 3.5.1.38, 3.5.5.4
   l-asparagine + h2o => l-aspartate(1-) + ammonium  (mitochondrion)
   Genes: Asrgl1

2. aspartate transaminase, EC 2.6.1.1
   l-aspartate(1-) + 2-oxoglutarate <=> l-glutamate(1-) + oxaloacetate  (mitochondrion)
   Genes: Got2

3. 2-Oxoglutaramate amidohydrolase, EC 3.5.1.111, 3.5.1.3
   h2o + 2-oxoglutaramate => ammonium + 2-oxoglutarate  (cytosol)
   Genes: Nit2

4. aspartate transaminase, EC 2.6.1.1
   l-aspartate(1-) + 2-oxoglutarate <=> l-glutamate(1-) + oxaloacetate  (cytosol)
   Genes: Got1 or Got1l1

5. alanine racemase, EC 5.1.1.1
   l-alanine <=> d-alanine  (cytosol)
   Genes: Plpbp

6. L-asparaginase, EC 3.5.1.1, 3.5.1.38, 3.5.5.4
   l-asparagine + h2o => l-aspartate(1-) + ammonium  (cytosol)
   Genes: Asrgl1

7. asparagine synthase (glutamine-hydrolysing), EC 6.3.5.4
   l-aspartate(1-) + atp c10h12n5o13p3 + h2o + l-glutamine => amp c10h12n5o7p + H+ + diphosphate + l-asparagine + l-glutamate(1-)  (cytosol)
   Genes: Asns

Genes: Asrgl1, Asns, Got1, Got1l1, Got2, Nit2, Plpbp